AGORA2 Lactobacillus rhamnosus LMS2 1: Plant polysaccharide degradation
Organism: Lactobacillus rhamnosus LMS2 1
9 reactions and 8 genes.
Reactions are grouped by the subsystem they have in other AGORA2 strains.

1. Inulin degradation by beta-2->1-fructanase (INULINASE)
   29 Water + Chicory inulin → 29 D-Fructose + D-glucose  (cytoplasm)

2. Beta-2-1 fructan degradation, extracellular (KESTOASEe), EC 3.2.1.65
   2 Water + Kestose (2 fru, 1 glc inulin-type fructo-oligosaccharide) → 2 D-Fructose + D-glucose  (extracellular)

3. Beta-2-1 fructan degradation, extracellular (KESTOPTASEe), EC 3.2.1.65
   4 Water + Kestopentaose (4 fru, 1 glc inulin-type fructo-oligosaccharide) → 4 D-Fructose + D-glucose  (extracellular)

4. Beta-2-1 fructan degradation, extracellular (KESTOTTRASEe), EC 3.2.1.65
   3 Water + Kestotetraose (3 fru, 1 glc inulin-type fructo-oligosaccharide) → 3 D-Fructose + D-glucose  (extracellular)

5. a-galactosidase (stachyose) (STYSGH), EC 3.2.1.22
   Water + Stachyose ⇌ D-Galactose + Raffinose  (cytoplasm)
   Genes: 525361.3.peg.1155 or 525361.3.peg.2372 or 525361.3.peg.961
   MetaNetX MNXR35877

6. Raffinose galactohydrolase (RAFGH), EC 3.2.1.22
   Water + Raffinose → D-Galactose + Sucrose  (cytoplasm)
   Genes: 525361.3.peg.1155 or 525361.3.peg.2372 or 525361.3.peg.961
   MetaNetX MNXR32322

7. sucrose hydrolyzing enzyme (SUCR), EC 3.2.1.26
   Water + Sucrose → D-Fructose + D-glucose  (cytoplasm)
   Genes: 525361.3.peg.1174 or (525361.3.peg.1972 and 525361.3.peg.1973) or 525361.3.peg.2039
   MetaNetX MNXR93687

8. raffinose hydrolyzing enzyme (RAFH), EC 3.2.1.26
   Water + Raffinose → D-Fructose + Melibiose  (cytoplasm)
   Genes: 525361.3.peg.2346
   MetaNetX MNXR84097

9. a-galactosidase (melibiose) (GALS3), EC 3.2.1.22
   Water + Melibiose → D-Galactose + D-glucose  (cytoplasm)
   Genes: 525361.3.peg.1155 or 525361.3.peg.2372 or 525361.3.peg.961
   MetaNetX MNXR93706

Genes: 525361.3.peg.1155, 525361.3.peg.2372, 525361.3.peg.961, 525361.3.peg.2346, 525361.3.peg.1174, 525361.3.peg.1972, 525361.3.peg.1973, 525361.3.peg.2039